Fructose and mannose metabolism in Pseudomonas putida HB3267
Subsystem of Path2Models BMID000000142184, a genome-scale metabolic model of Pseudomonas putida HB3267. It holds 16 reactions and 11 genes.
The model assigns no subsystems; reactions are grouped by the KEGG pathway of their KEGG reaction, so a group may be only a fragment of its pathway. Arrows are two-way because the pipeline did not curate directions.

1. D-fructose-1,6-bisphosphate D-glyceraldehyde-3-phosphate-lyase (glycerone-phosphate-forming) (MNXR2184_i), EC 4.1.2.13
   D-fructofuranose 1,6-bisphosphate(4-) <-> D-glyceraldehyde 3-phosphate + glycerone phosphate  (intracellular)
   Genes: B479_24260

2. D-glyceraldehyde-3-phosphate aldose-ketose-isomerase (MNXR5115_i), EC 5.3.1.1
   glycerone phosphate <-> D-glyceraldehyde 3-phosphate  (intracellular)
   Genes: B479_22920

3. D-Fructose 1-phosphate D-glyceraldehyde-3-phosphate-lyase (MNXR2185_i), EC 4.1.2.13
   D-glyceraldehyde + glycerone phosphate <-> D-fructofuranose 1-phosphate(2-)  (intracellular)
   Genes: B479_24260

4. Protein-N(pai)-phosphohistidine:sugar N(pai)-phosphotransferase (MNXR59461_i), EC 2.7.1.69
   2 H(+) + Protein histidine + D-fructofuranose 1-phosphate(2-) <-> beta-D-fructofuranose + Protein N(pi)-phospho-L-histidine  (intracellular)
   Genes: B479_04450

5. ATP:D-fructose 1-phosphotransferase (MNXR20480_i), EC 2.7.1.3
   H(+) + ADP + D-fructofuranose 1-phosphate(2-) <-> beta-D-fructofuranose + ATP  (intracellular)
   Genes: B479_04450

6. ATP:D-fructose-1-phosphate 6-phosphotransferase (MNXR2301_i), EC 2.7.1.56
   H(+) + D-fructofuranose 1,6-bisphosphate(4-) + ADP <-> ATP + D-fructofuranose 1-phosphate(2-)  (intracellular)
   Genes: B479_04445

7. L-Fuculose-1-phosphate lactaldehyde-lyase (MNXR2194_i), EC 4.1.2.17
   (S)-lactaldehyde + glycerone phosphate <-> L-fuculose 1-phosphate(2-)  (intracellular)
   Genes: B479_07885

8. D-Fructose-1,6-bisphosphate 1-phosphohydrolase (MNXR39683_i), EC 3.1.3.11
   H2O + D-fructofuranose 1,6-bisphosphate(4-) <-> beta-D-fructofuranose 6-phosphate(2-) + phosphate  (intracellular)
   Genes: B479_24665

9. D-mannose-6-phosphate aldose-ketose-isomerase (MNXR35641_i), EC 5.3.1.8
   beta-D-fructofuranose 6-phosphate(2-) <-> D-mannopyranose 6-phosphate(2-)  (intracellular)
   Genes: B479_22205 or B479_23755

10. D-mannose 6-phosphate 1,6-phosphomutase (MNXR4351_i), EC 5.4.2.8
   alpha-D-mannose 1-phosphate(2-) <-> D-mannopyranose 6-phosphate(2-)  (intracellular)
   Genes: B479_26180

11. ATP:D-fructose-6-phosphate 1-phosphotransferase (MNXR39694_i), EC 2.7.1.11
   H(+) + D-fructofuranose 1,6-bisphosphate(4-) + ADP <-> ATP + beta-D-fructofuranose 6-phosphate(2-)  (intracellular)
   Genes: B479_24665

12. diphosphate:D-fructose-6-phosphate 1-phosphotransferase (MNXR39690_i), EC 2.7.1.90
   H(+) + D-fructofuranose 1,6-bisphosphate(4-) + phosphate <-> diphosphate(3-) + beta-D-fructofuranose 6-phosphate(2-)  (intracellular)
   Genes: B479_24665

13. GTP:alpha-D-mannose-1-phosphate guanylyltransferase (MNXR3412_i), EC 2.7.7.13
   H(+) + GTP + alpha-D-mannose 1-phosphate(2-) <-> diphosphate(3-) + GDP-alpha-D-mannose  (intracellular)
   Genes: B479_22205

14. GDP-D-mannose:NAD+ 6-oxidoreductase (MNXR6837_i), EC 1.1.1.132
   H2O + 2 NAD(+) + GDP-alpha-D-mannose <-> 3 H(+) + 2 NADH(2-) + GDP-D-mannuronate  (intracellular)
   Genes: B479_22150

15. GDP:D-mannose-1-phosphate guanylyltransferase (MNXR55693_i), EC 2.7.7.22
   H(+) + GDP-alpha-D-mannose + phosphate <-> H(+) + GDP(2-) + alpha-D-mannose 1-phosphate(2-)  (intracellular)
   Genes: B479_22205

16. Poly(beta-D-1,4-mannuronide) lyase (MNXR15409_i), EC 4.2.2.11, 4.2.2.3
   alginate <-> alginate  (intracellular)
   Genes: B479_22185